Cardiolipin Biosynthesis CL(a-13:0/i-12:0/a-15:0/a-25:0)[rac] (SMP0375221)

Organism: Homo sapiens
Category: Metabolite Pathway / Metabolic

Reactions among these elements
1. Dihydroxyacetone phosphate + NADH => Glycerol 3-phosphate + NAD; enzyme: Glycerol-3-phosphate dehydrogenase [NAD(+)], cytoplasmic (GPD1)
2. Anteisotridecanoyl-CoA + Glycerol 3-phosphate => Coenzyme A + LysoPA(a-13:0/0:0); enzyme: Glycerol-3-phosphate acyltransferase (GPAM)
3. LysoPA(a-13:0/0:0) + Isododecanoyl-CoA => PA(a-13:0/i-12:0) + Coenzyme A; enzyme: 1-Acyl-sn-glycerol-3-phosphate acyltransferase epsilon (AGPAT5)
4. Cytidine triphosphate + PA(a-13:0/i-12:0) => Pyrophosphate + CDP-DG(a-13:0/i-12:0); enzyme: Phosphatidate cytidylyltransferase 2 (CDS2)
5. CDP-DG(a-13:0/i-12:0) + Glycerol 3-phosphate => PGP(a-13:0/i-12:0) + Cytidine monophosphate; enzyme: CDP-diacylglycerol--glycerol-3-phosphate 3-phosphatidyltransferase, mitochondrial (PGS1)

Proteins
Glycerol-3-phosphate dehydrogenase [NAD(+)], cytoplasmic (GPD1, P21695); 1-Acyl-sn-glycerol-3-phosphate acyltransferase epsilon (AGPAT5, Q9NUQ2); Phosphatidate cytidylyltransferase 2 (CDS2, O95674); CDP-diacylglycerol--glycerol-3-phosphate 3-phosphatidyltransferase, mitochondrial (PGS1, Q32NB8); Phosphatidylglycerophosphatase and protein-tyrosine phosphatase 1 (PTPMT1, Q8WUK0); Cardiolipin synthase (CRLS1, Q9UJA2); Glycerol-3-phosphate acyltransferase

Genes in the diagram
GPAM

Metabolites
Anteisotridecanoyl-CoA; CDP-DG(a-13:0/i-12:0); CDP-DG(a-15:0/a-25:0); Coenzyme A; Cytidine monophosphate; Cytidine triphosphate; Dihydroxyacetone phosphate; Glycerol 3-phosphate; Hydrogen Ion; Isododecanoyl-CoA; LysoPA(a-13:0/0:0); NAD; NADH; PA(a-13:0/i-12:0); PG(16:0/16:0); PGP(a-13:0/i-12:0); Phosphate; Pyrophosphate; Water

Description
Cardiolipin (CL) is an important component of the inner mitochondrial membrane where it constitutes about 20% of the total lipid composition. It is essential for the optimal function of numerous enzymes that are involved in mitochondrial energy metabolism (Wikipedia). Cardiolipin biosynthesis occurs mainly in the mitochondria, but there also exists an alternative synthesis route for CDP-diacylglycerol that takes place in the endoplasmic reticulum. This second route may supplement this pathway. All membrane-localized enzymes are coloured dark green in the image. First, dihydroxyacetone phosphate (or glycerone phosphate) from glycolysis is used by the cytosolic enzyme glycerol-3-phosphate dehydrogenase [NAD(+)] to synthesize sn-glycerol 3-phosphate. Second, the mitochondrial outer membrane enzyme glycerol-3-phosphate acyltransferase esterifies an acyl-group to the sn-1 position of sn-glycerol 3-phosphate to form 1-acyl-sn-glycerol 3-phosphate (lysophosphatidic acid or LPA). Third, the enzyme 1-acyl-sn-glycerol-3-phosphate acyltransferase converts LPA into phosphatidic acid (PA or 1,2-diacyl-sn-glycerol 3-phosphate) by esterifying an acyl-group to the sn-2 position of the glycerol backbone. PA is then transferred to the inner mitochondrial membrane to continue cardiolipin synthesis. Fourth, magnesium-dependent phosphatidate cytidylyltransferase catalyzes the conversion of PA into CDP-diacylglycerol. Fifth, CDP-diacylglycerol--glycerol-3-phosphate 3-phosphatidyltransferase synthesizes phosphatidylglycerophosphate (PGP). Sixth, phosphatidylglycerophosphatase and protein-tyrosine phosphatase dephosphorylates PGP to form phosphatidylglycerol (PG). Last, cardiolipin synthase catalyzes the synthesis of cardiolipin by transferring a phosphatidyl group from a second CDP-diacylglycerol to PG. It requires a divalent metal cation cofactor.

References
PMID 16678169, PMID 21173190, PMID 22409430, PMID 18238778, PMID 24549054, PMID 7772607, PMID 14702039, PMID 17974005